SRR9206212.asm1 (Gibbons-Lab/2021_microbiome_course_data): Nitrogen metabolism
Organism: an organism or community that the file does not name
20 reactions and 18 genes.
The model file names no subsystems; reactions are grouped by the subsystem or pathway that their identifiers have in BiGG, VMH, KEGG or MetaCyc, so a group may be only a fragment of its pathway.

1. Allantoinase, EC 3.5.2.5
   Allantoin + H2O → Allantoate + H+  (cytosol)
   Genes: k79_359_95 or k79_41_56

2. ANDO2
   Anthranilate + Nicotinamide adenine dinucleotide phosphate - reduced + O2 + 2 H+ → Catechol + CO2 + Nicotinamide adenine dinucleotide phosphate + Ammonia  (cytosol)

3. Glycine cleavage system, cytosol, EC 1.4.4.2, 1.8.1.4, 2.1.2.10
   CO2 + 5,10-Methylenetetrahydrofolate + Nicotinamide adenine dinucleotide - reduced + Ammonium → Glycine + Nicotinamide adenine dinucleotide + 5,6,7,8-Tetrahydrofolate  (cytosol)
   Genes: k79_943_74

4. Carboxylic acid dissociation
   CO2 + H2O ⇌ Carbonic acid  (cytosol)
   Genes: k79_329_7

5. NADH:flavorubredoxin oxidoreductase, EC 1.7.1.14
   H+ + Nicotinamide adenine dinucleotide - reduced + 2 Nitric oxide → H2O + Nitrous oxide + Nicotinamide adenine dinucleotide  (cytosol)
   Genes: k79_1017_5

6. Nitrous oxide reductase (nadh), EC 1.7.99.6
   H+ + Nitrous oxide + Nicotinamide adenine dinucleotide - reduced → H2O + Nitrogen + Nicotinamide adenine dinucleotide  (cytosol)
   Genes: k79_543_14

7. Nitrate reductase (Ubiquinol-8)
   Nitrate [periplasm] + Ubiquinol-8 [cytosol] → H2O [periplasm] + Nitrite [periplasm] + Ubiquinone-8 [cytosol]
   Genes: k79_151_3 or k79_342_12

8. Nitrate reductase (Menaquinol-8) (periplasm), EC 1.7.99.4
   Menaquinol 8 [cytosol] + Nitrate [periplasm] → H2O [periplasm] + Menaquinone 8 [cytosol] + Nitrite [periplasm]
   Genes: k79_151_3 or k79_342_12

9. Nitric oxide dioxygenase, EC 1.14.12.17
   Nicotinamide adenine dinucleotide - reduced + 2 Nitric oxide + 2 O2 → H+ + Nicotinamide adenine dinucleotide + 2 Nitrate  (cytosol)
   Genes: k79_742_58

10. Nitrate reductase (NADH), EC 1.7.1.1, 1.7.1.2
   H+ + Nicotinamide adenine dinucleotide - reduced + Nitrate → H2O + Nicotinamide adenine dinucleotide + Nitrite  (cytosol)
   Genes: k79_151_3

11. Nitrite Reductase (NADPH), EC 1.7.1.4
   5 H+ + 3 Nicotinamide adenine dinucleotide phosphate - reduced + Nitrite → 2 H2O + 3 Nicotinamide adenine dinucleotide phosphate + Ammonium  (cytosol)
   Genes: k79_1017_5 or k79_742_35 or (k79_1017_5 and k79_1017_6)

12. Nitrite reductase (NADH)
   4 H+ + 3 Nicotinamide adenine dinucleotide - reduced + Nitrite → H2O + 3 Nicotinamide adenine dinucleotide + Ammonium hydroxide  (cytosol)
   Genes: k79_1017_5 or (k79_1017_5 and k79_1017_6)

13. Nitrite reductase (NADPH), EC 1.7.1.4
   4 H+ + 3 Nicotinamide adenine dinucleotide phosphate - reduced + Nitrite → H2O + 3 Nicotinamide adenine dinucleotide phosphate + Ammonium hydroxide  (cytosol)
   Genes: k79_1017_5 or (k79_1017_5 and k79_1017_6)

14. Nitrate reductase (Cytochrome c) periplasmic
   2 Ferrocytochrome C [cytosol] + 4 H+ [cytosol] + Nitrate [cytosol] → 2 Ferricytochrome c [cytosol] + H2O [cytosol] + 2 H+ [periplasm] + Nitrite [cytosol]
   Genes: k79_501_10 and k79_501_11

15. Nitric oxide dioxygenase, EC 1.14.12.17
   Nicotinamide adenine dinucleotide phosphate - reduced + 2 Nitric oxide + 2 O2 → H+ + Nicotinamide adenine dinucleotide phosphate + 2 Nitrate  (cytosol)
   Genes: k79_742_58

16. Ureidoglycolate hydrolase, EC 3.5.1.116, 3.5.3.19
   H2O + 2 H+ + (-)-Ureidoglycolate → CO2 + Glyoxylate + 2 Ammonium  (cytosol)

17. Urea carboxylase, EC 6.3.4.6
   ATP + Bicarbonate + Urea ⇌ ADP + Allophanate + H+ + Phosphate  (cytosol)
   Genes: k79_579_13 or k79_594_2

18. Allophanate hydrolase, EC 3.5.1.54
   Allophanate + H2O + 3 H+ → 2 CO2 + 2 Ammonium  (cytosol)
   Genes: k79_579_13 or k79_594_1 or (k79_594_1 and k79_594_2)

19. Glutamate dehydrogenase (NAD), EC 1.4.1.2, 1.4.1.3, 1.4.1.4
   L-Glutamate + H2O + Nicotinamide adenine dinucleotide ⇌ 2-Oxoglutarate + 2 H+ + Nicotinamide adenine dinucleotide - reduced + Ammonia  (cytosol)
   Genes: k79_815_6

20. L-glutamate ferredoxin oxidoreductase, EC 1.4.7.1
   2-Oxoglutarate + 2 Reduced ferredoxin + L-Glutamine + 2 H+ → 2 Oxidized ferredoxin + 2 L-Glutamate  (cytosol)
   Genes: k79_813_9